One subsystem of 1309.331 (emmamglass/Bacterial_Pathogens_GENRE_Database), a genome-scale metabolic model of Streptococcus mutans: 10 reactions and 3 genes.
The model file names no subsystems; reactions are grouped by the subsystem or pathway that their identifiers have in BiGG, VMH, KEGG or MetaCyc, so a group may be only a fragment of its pathway.
Identifiers like rst:ATY39_10555 are KEGG genes, often of other species, which seem to stand in for this genome's matching genes.

- Long-chain acyl-CoA + H2O ⇌ CoA + 2 H+ + Higher fatty acid in the cytosol. long-chain fatty-acyl-CoA hydrolase (EC 3.1.2.2), encoded by rst:ATY39_10555.
- Palmitoyl-CoA + H2O → Palmitate + CoA + H+ in the cytosol. Palmitoyl-Coa Deacylase (EC 3.1.2.2, 3.1.2.22), encoded by rst:ATY39_10555.
- (S)-Hydroxyoctanoyl-CoA ⇌ (2E)-Octenoyl-CoA + H2O in the cytosol. Enoyl-Coa Hydratase (C8:0) (EC 4.2.1.17, 4.2.1.74), encoded by dex:HWD60_13890.
- (S)-Hydroxyhexanoyl-CoA ⇌ (2E)-Hexenoyl-CoA + H2O in the cytosol. Enoyl-Coa Hydratase (C6:0) (EC 4.2.1.-, 4.2.1.17, 4.2.1.74), encoded by dex:HWD60_13890.
- (S)-3-Hydroxytetradecanoyl-CoA ⇌ (2E)-Tetradecenoyl-CoA + H2O in the cytosol. Enoyl-Coa Hydratase (C14:0) (EC 4.2.1.17, 4.2.1.74), encoded by dex:HWD60_13890.
- (S)-3-Hydroxydodecanoyl-CoA ⇌ (2E)-Dodecenoyl-CoA + H2O in the cytosol. Enoyl-Coa Hydratase (C12:0) (EC 4.2.1.17, 4.2.1.74), encoded by dex:HWD60_13890.
- (S)-Hydroxydecanoyl-CoA ⇌ (2E)-Decenoyl-CoA + H2O in the cytosol. Enoyl-Coa Hydratase (C10:0) (EC 4.2.1.17, 4.2.1.74), encoded by dex:HWD60_13890.
- (S)-3-Hydroxyacyl-CoA ⇌ trans-2-Enoyl-CoA + H2O in the cytosol. (3S)-3-Hydroxyacyl-CoA hydro-lyase (EC 4.2.1.-, 4.2.1.134, 4.2.1.17), encoded by dex:HWD60_13890.
- (S)-3-Hydroxyhexadecanoyl-CoA ⇌ (2E)-Hexadecenoyl-CoA + H2O in the cytosol. Enoyl-Coa Hydratase (C16:0) (EC 4.2.1.17, 4.2.1.74), encoded by dex:HWD60_13890.
- Butyryl-CoA + Acetyl-CoA ⇌ 3-Oxohexanoyl-CoA + CoA in the cytosol. Acetyl-Coa C-Acyltransferase, Putative / 3-Ketoacyl-Coa Thiolase, Putative (EC 2.3.1.16, 2.3.1.9), encoded by metb:AW729_06550.

Genes: rst:ATY39_10555, dex:HWD60_13890, metb:AW729_06550

Subsystem: Fatty acid elongation